BU (cumbof/muODE): 2'-deoxy-alpha-D-ribose 1-phosphate degradation
Organism: an organism or community that the file does not name
5 reactions and 1 gene.

- NAD + CoA + Acetaldehyde <=> H+ + NADH + Acetyl-CoA in the cytosol. acetaldehyde:NAD+ oxidoreductase (CoA-acetylating) (EC 1.2.1.10), no gene assigned.
- Ribose 1-phosphate <=> ribose-5-phosphate in the cytosol. D-Ribose 1,5-phosphomutase (EC 5.4.2.2), encoded by CP102263_1_3243.
- NAD + CoA + Butanal <=> H+ + NADH + Butyryl-CoA in the cytosol. butanal:NAD+ oxidoreductase (CoA-acylating) (EC 1.2.1.10), no gene assigned.
- deoxyribose-1-phosphate <=> deoxyribose-5-phosphate in the cytosol. 2-Deoxy-D-ribose 1-phosphate 1,5-phosphomutase (EC 5.4.2.7), no gene assigned.
- Ribose 1-phosphate <=> alpha-D-Ribose 5-phosphate in the cytosol. D-Ribose 1,5-phosphomutase (EC 5.4.2.2), encoded by CP102263_1_3243.